Lysine biosynthesis in an organism or community that the file does not name
Subsystem of NT5014 (franciscozorrilla/melanie_screen_GEMs), a genome-scale metabolic model of an organism or community that the file does not name. It holds 4 reactions and 3 genes.
The model file names no subsystems; reactions are grouped by the subsystem or pathway that their identifiers have in BiGG, VMH, KEGG or MetaCyc, so a group may be only a fragment of its pathway.

1. Dihydrodipicolinate reductase (NADH) reversible, EC 1.3.1.26
   2,3-Dihydrodipicolinate + H+ + NADH ⇌ NAD+ + 2,3,4,5-Tetrahydrodipicolinate  (cytosol)
   Genes: NZ_DS499579_1_273

2. L-2,3,4,5-tetrahydrodipicolinate N2-acetyltransferase, EC 2.3.1.89
   Acetyl-CoA + H2O + 2,3,4,5-Tetrahydrodipicolinate → CoA + N-Acetyl-L-2-amino-6-oxopimelate  (cytosol)

3. E N-acetyl-L,L-diaminopimelate aminotransferase, EC 2.6.1.-
   L-Glutamate + N-Acetyl-L-2-amino-6-oxopimelate ⇌ 2-Oxoglutarate + N6-Acetyl-LL-2,6-diaminoheptanedioate  (cytosol)
   Genes: NZ_DS499577_1_646

4. N-acetyl-L,L-diaminopimelate deacetylase, EC 3.5.1.47
   H2O + N6-Acetyl-LL-2,6-diaminoheptanedioate ⇌ LL-2,6-Diaminoheptanedioate + Acetate  (cytosol)
   Genes: NZ_DS499577_1_1115